Teichoic acid biosynthesis - Rhodococcus sp. PAMC28707
KEGG pathway rhpc00552
Organism: Rhodococcus sp. PAMC28707 (Prokaryotes > Bacteria > Actinomycetota > Rhodococcus)
Derived from the reference map by orthology, which does not show that the pathway is active here.
Only part of this genome's gene assignments is listed here.
Class: Metabolism > Glycan biosynthesis and metabolism

Teichoic acids (TAs) are a class of cell surface glycopolymers found in the cell wall of Gram-positive bacteria. They are anionic polymers consisting of glycerol phosphate (GroP) or ribitol phosphate (RboP) repeat units linked by phosphodiester bonds. There are two types of teichoic acids: wall teichoic acid (WTA), which is attached to peptidoglycan by a disaccharide linkage unit, and lipoteichoic acid (LTA), which is attached to the plasma membrane by the Glc-DAG anchor. The repat units of both WTA and LTA may further be modified by glycosyl residues and/or D-alanine esters, generating structural variations.

## Reactions
UDP-N-acetyl-D-glucosamine + di-trans,poly-cis-Undecaprenyl phosphate => N-Acetyl-alpha-D-glucosaminyl-diphospho-ditrans,octacis-undecaprenol. UDP-N-acetyl-D-glucosamine + di-trans,poly-cis-Undecaprenyl phosphate <=> N-Acetyl-alpha-D-glucosaminyl-diphospho-ditrans,octacis-undecaprenol + UMP (R12859, EC 2.7.8.33). Catalysed by UDP-GlcNAc:undecaprenyl-phosphate/decaprenyl-phosphate GlcNAc-1-phosphate transferase: E5720_15720.
